Butirosin and neomycin biosynthesis in Candidatus Liberibacter asiaticus str. gxpsy
Subsystem of Path2Models BMID000000142567, a genome-scale metabolic model of Candidatus Liberibacter asiaticus str. gxpsy. It holds 1 reaction and 1 gene.
The model assigns no subsystems; reactions are grouped by the KEGG pathway of their KEGG reaction, so a group may be only a fragment of its pathway. Arrows are two-way because the pipeline did not curate directions.

- H(+) + beta-D-glucose 6-phosphate(2-) + ADP <=> ATP + D-glucopyranose in the intracellular. ATP:D-glucose 6-phosphotransferase (EC 2.7.1.1, 2.7.1.2), encoded by WSI_00740. KEGG R00299.